RU47_model (JuanJ092/RU47-modelos): Phosphate and sulfur
Organism: an organism or community that the file does not name
7 reactions and 1 gene.
The model file names no subsystems; reactions are grouped by the subsystem or pathway that their identifiers have in BiGG, VMH, KEGG or MetaCyc, so a group may be only a fragment of its pathway.

- Ethanesulfonate + Flavin mononucleotide reduced C17H21N4O9P + O2 -> Acetaldehyde + FMN C17H19N4O9P + H2O + H+ + Sulfite in the cytosol. FMN dependent monooxygenase  ethanesulfonate, encoded by WP_090452481.1.
- Butanesulfonate + Flavin mononucleotide reduced C17H21N4O9P + O2 -> Butanal + FMN C17H19N4O9P + H2O + H+ + Sulfite in the cytosol. FMN dependent monooxygenase  butanesulfonate, encoded by WP_090452481.1.
- Flavin mononucleotide reduced C17H21N4O9P + Hexanesulfonate + O2 -> FMN C17H19N4O9P + H2O + H+ + Hexanal + Sulfite in the cytosol. FMN dependent monooxygenase  hexanesulfonate, encoded by WP_090452481.1.
- Flavin mononucleotide reduced C17H21N4O9P + O2 + Taurine -> Aminoacetaldehyde C2H5NO + FMN C17H19N4O9P + H2O + H+ + Sulfite in the cytosol. FMN dependent monooxygenase  taurine, encoded by WP_090452481.1.
- Flavin mononucleotide reduced C17H21N4O9P + O2 + Sulfoacetate -> FMN C17H19N4O9P + Glyoxylate + H2O + H+ + Sulfite in the cytosol. FMN dependent monooxygenase  sulfoacetate, encoded by WP_090452481.1.
- Flavin mononucleotide reduced C17H21N4O9P + Isethionate + O2 -> FMN C17H19N4O9P + Glycolaldehyde + H2O + H+ + Sulfite in the cytosol. FMN dependent monooxygenase  isethionate, encoded by WP_090452481.1.
- Flavin mononucleotide reduced C17H21N4O9P + Methanesulfonate + O2 -> Formaldehyde + FMN C17H19N4O9P + H2O + H+ + Sulfite in the cytosol. FmnRD dependent monooxygenase  methanesulfonate, encoded by WP_090452481.1.